One subsystem of outputC (diCenzo-GC/Tn-Core), a genome-scale metabolic model of an organism or community that the file does not name: 10 reactions and 12 genes.
The model file names no subsystems; reactions are grouped by the subsystem or pathway that their identifiers have in BiGG, VMH, KEGG or MetaCyc, so a group may be only a fragment of its pathway.

1. L-Aspartic acid:oxygen oxidoreductase (deaminating), EC 1.4.3.16, 1.4.3.2
   H2O + O2 + L-Aspartate → H2O2 + Oxaloacetate + NH3  (cytosol)
   Genes: smc02599

2. L-Aspartate:2-oxoglutarate aminotransferase, EC 2.6.1.1
   L-Aspartate + 2-Oxoglutarate ⇌ Oxaloacetate + L-Glutamate  (cytosol)
   Genes: smc01578 or smc00294

3. L-Glutamate:ammonia ligase (ADP-forming), EC 6.3.1.2
   ATP + L-Glutamate + NH3 → H+ + ADP + Phosphate + L-Glutamine  (cytosol)
   Genes: smc01594

4. L-Glutamine:D-fructose-6-phosphate aminotransferase (hexose, EC 2.6.1.16
   D-fructose-6-phosphate + L-Glutamine ⇌ L-Glutamate + D-Glucosamine phosphate  (cytosol)
   Genes: smc00231

5. L-Glutamate:NADP+ oxidoreductase (transaminating), EC 1.4.1.13
   NADP + 2 L-Glutamate ⇌ H+ + NADPH + L-Glutamine + 2-Oxoglutarate  (cytosol)
   Genes: (smc04026) and smc04028

6. L-aspartate:L-glutamine amido-ligase (AMP-forming), EC 6.3.5.4
   ATP + H2O + L-Aspartate + L-Glutamine → PPi + L-Glutamate + AMP + L-Asparagine  (cytosol)
   Genes: smb20652

7. L-Citrulline:L-aspartate ligase (AMP-forming), EC 6.3.4.5
   ATP + L-Aspartate + Citrulline ⇌ L-Argininosuccinate + PPi + AMP  (cytosol)
   Genes: smc03826

8. N-(L-Argininosuccinate) arginie-lyase, EC 4.3.2.1
   L-Argininosuccinate ⇌ Fumarate + L-Arginine  (cytosol)
   Genes: smc00725

9. L-Alanine:glyoxylate aminotransferase, EC 2.6.1.44
   L-Alanine + Glyoxalate ⇌ Glycine + Pyruvate  (cytosol)
   Genes: sma1495 and sma1495

10. L-Alanine:NAD+ oxidoreductase (deaminating), EC 1.4.1.1
   H2O + NAD + L-Alanine ⇌ H+ + NADH + Pyruvate + NH3  (cytosol)
   Genes: smc01169

Subsystem: Alanine, aspartate and glutamate metabolism